One subsystem of Tepidimicrobiaceae_MAG_04_testmultiplegenomes (TheMEMOLab/SalmonMicrobialGenomeAtlas_SMGA), a genome-scale metabolic model of an organism or community that the file does not name: 5 reactions and 2 genes.
The model file names no subsystems; reactions are grouped by the subsystem or pathway that their identifiers have in BiGG, VMH, KEGG or MetaCyc, so a group may be only a fragment of its pathway.

- ATP + D-Glucose <-> H+ + ADP + D-Glucose 6-phosphate in the cytosol. ATP D glucose 6 phosphotransferase (EC 2.7.1.1, 2.7.1.2), encoded by Tepidimicrobiaceae_MAG_04__testmultiplegenomes.RAST.CDS.739.
- D-Glucose 1-phosphate + DTTP -> Diphosphate + DTDPglucose in the cytosol. dTTP alpha D glucose 1 phosphate thymidylyltransferase (EC 2.7.7.24), encoded by Tepidimicrobiaceae_MAG_04__testmultiplegenomes.RAST.CDS.2152.
- DTDPglucose -> H2O + DTDP-4-dehydro-6-deoxy-D-glucose in the cytosol. dTDPglucose 4 6 hydro lyase (EC 4.2.1.46), encoded by unknown gene.
- DTDP-4-dehydro-6-deoxy-D-glucose -> DTDP-4-dehydro-6-deoxy-L-mannose in the cytosol. dTDP 4 dehydro 6 deoxy D glucose 3 5 epimerase (EC 5.1.3.13), encoded by unknown gene.
- H+ + NADPH + DTDP-4-dehydro-6-deoxy-L-mannose -> NADP+ + DTDP-L-rhamnose in the cytosol. dTDP 6 deoxy L mannose NADP plus 4 oxidoreductase (EC 1.1.1.133), encoded by unknown gene.

Genes: Tepidimicrobiaceae_MAG_04__testmultiplegenomes.RAST.CDS.739, Tepidimicrobiaceae_MAG_04__testmultiplegenomes.RAST.CDS.2152

Subsystem: Streptomycin biosynthesis